D-Amino acid metabolism - Francisella philomiragia GA01-2801
KEGG pathway fpj00470
Organism: Francisella philomiragia GA01-2801 (Prokaryotes > Bacteria > other Gammaproteobacteria > Francisella)
Derived from the reference map by orthology, which does not show that the pathway is active here.
Class: Metabolism > Metabolism of other amino acids

[Reactions]
- L-Alanine <=> D-Alanine (R00401, EC 5.1.1.1). Catalysed by alanine racemase: alr (LA02_1753).
- D-Alanine => D-Alanyl-D-alanine. ATP + 2 D-Alanine <=> ADP + Orthophosphate + D-Alanyl-D-alanine (R01150, EC 6.3.2.4). Catalysed by D-alanine-D-alanine ligase: LA02_618.
- D-Glutamine => D-Glutamate. D-Glutamine + H2O <=> D-Glutamate + Ammonia (R01579, EC 3.5.1.2). Catalysed by glutaminase: glsA (LA02_629).
- D-Glutamate => UDP-N-acetylmuramoyl-L-alanyl-D-glutamate. ATP + UDP-N-acetylmuramoyl-L-alanine + D-Glutamate <=> ADP + Orthophosphate + UDP-N-acetylmuramoyl-L-alanyl-D-glutamate (R02783, EC 6.3.2.9). Catalysed by UDP-N-acetylmuramoylalanine--D-glutamate ligase: murD (LA02_1907).
- N-Acetyl-D-glutamate <=> N-Acetyl-L-glutamate (R13097, EC 5.1.1.25). Catalysed by L-Ala-D/L-Glu epimerase / N-acetyl-D-glutamate racemase: LA02_1343.
- L-Glutamate <=> D-Glutamate (R00260, EC 5.1.1.3). Catalysed by glutamate racemase: murI (LA02_1207).
- meso-2,6-Diaminoheptanedioate => L-Lysine. meso-2,6-Diaminoheptanedioate <=> L-Lysine + CO2 (R00451, EC 4.1.1.20). Catalysed by diaminopimelate decarboxylase: lysA (LA02_768), LA02_382.
